1313.14091 (emmamglass/ProbioticsAndWomensHealth): Nicotinate and nicotinamide metabolism
Organism: an organism or community that the file does not name
13 reactions and 17 genes.
The model file names no subsystems; reactions are grouped by the subsystem or pathway that their identifiers have in BiGG, VMH, KEGG or MetaCyc, so a group may be only a fragment of its pathway.
Identifiers like pdx:Psed_4173 are KEGG genes, often of other species, which seem to stand in for this genome's matching genes.

1. Maleamate Amidohydrolase (rxn02523_c), EC 3.5.1.107
   NH3 + Maleate ⇌ Maleamate + H2O  (cytosol)
   Genes: pdx:Psed_4173

2. Nicotinate D-ribonucleoside:orthophosphate ribosyltransferase (rxn01647_c), EC 2.4.2.1
   Nicotinate D-ribonucleoside + Phosphate ⇌ Niacin + H+ + Ribose 1-phosphate  (cytosol)
   Genes: spn:SP_0831 or snt:SPT_1371 or spv:SPH_0934

3. Nicotinate Phosphoribosyltransferase (rxn31946_c), EC 2.4.2.11
   PPi + Nicotinate ribonucleotide ⇌ PRPP + Niacin  (cytosol)
   Genes: spn:SP_1421 or aaxa:NCTC10138_01451

4. Nicotinamidase (rxn38280_c), EC 3.5.1.19, 3.5.1.4
   H2O + Nicotinamide ⇌ NH3 + Niacin  (cytosol)
   Genes: tep:TepRe1_1603

5. N-Ribosylnicotinamide:orthophosphate ribosyltransferase (rxn01646_c), EC 2.4.2.1
   N-Ribosylnicotinamide + Phosphate ⇌ Nicotinamide + H+ + Ribose 1-phosphate  (cytosol)
   Genes: spn:SP_0831 or snt:SPT_1371 or spv:SPH_0934

6. NAD diphosphatase (rxn38181_c), EC 3.6.1.22, 3.6.1.9
   H2O + NAD → AMP + 2 H+ + Nicotinamide ribonucleotide  (cytosol)
   Genes: apel:CA267_016805 or ccyn:CGC48_02370 or pit:PIN17_A1180

7. Nicotinamide-D-ribonucleotide amidohydrolase (rxn01669_c), EC 3.5.1.42
   Nicotinamide ribonucleotide + H2O ⇌ Nicotinate ribonucleotide + NH3  (cytosol)
   Genes: spx:SPG_1850

8. Atp:Nicotinamide-Nucleotide Adenylyltransferase, Nucleus (rxn35310_c), EC 2.7.7.1, 2.7.7.18
   ATP + Nicotinate ribonucleotide → Deamido-NAD + PPi  (cytosol)
   Genes: spn:SP_1747 or obj:EIO64_03080 or mul:MUL_3692 or smf:Smon_0517

9. Deamino-NAD+ nucleotidohydrolase (rxn02154_c), EC 3.6.1.22, 3.6.1.9
   H2O + Deamido-NAD ⇌ AMP + 2 H+ + Nicotinate ribonucleotide  (cytosol)
   Genes: apel:CA267_016805 or ccyn:CGC48_02370 or pit:PIN17_A1180

10. Nad(+) Synthetase (rxn32216_c), EC 6.3.1.5, 6.3.5.1
   ATP + NH3 + Deamido-NAD → NAD + PPi + AMP + 2 H+  (cytosol)
   Genes: spv:SPH_1550

11. Atp:Nicotinamide-Nucleotide Adenylyltransferase, Nucleus (rxn35311_c), EC 2.7.7.1, 2.7.7.18
   ATP + Nicotinamide ribonucleotide ⇌ NAD + PPi  (cytosol)
   Genes: spn:SP_1747 or obj:EIO64_03080 or mul:MUL_3692 or smf:Smon_0517

12. ATP:N-ribosylnicotinamide 5'-phosphotransferase (rxn01671_c), EC 2.7.1.22
   ATP + N-Ribosylnicotinamide ⇌ ADP + H+ + Nicotinamide ribonucleotide  (cytosol)
   Genes: smf:Smon_0517

13. Rxnbwi-19.X (rxn38696_c), EC 2.7.1.23
   ATP + NAD ⇌ NADP + ADP + H+  (cytosol)
   Genes: sjj:SPJ_1035